Pyrimidine catabolism in Escherichia coli LF82
Subsystem of AGORA2 Escherichia coli LF82, a genome-scale metabolic model of Escherichia coli LF82, version 2.01. It holds 16 reactions and 21 genes.

1. ATP:2-deoxy-5-hydroxymethylcytidine-5-diphosphate phosphotransferase (2DOHMC5DPT)
   2-Deoxy-5-hydroxymethylcytidine-5-diphosphate + ATP ⇌ 2-Deoxy-5-hydroxymethylcytidine-5-triphosphate + ADP  (cytosol)
   Genes: WP_000963841.1

2. Cytosine Deaminase (CSND), EC 3.5.4.1
   cytosine + Water + proton → Ammonium + uracil  (cytosol)
   Genes: WP_014640104.1 or LF82_RS01735

3. Pyrimidine-Nucleoside Phosphorylase (Uracil) (PYNP2r), EC 2.4.2.2, 2.4.2.3
   hydrogenphosphate + Uridine ⇌ alpha-D-Ribose 1-phosphate + uracil  (cytosol)
   Genes: WP_000045178.1 or LF82_RS20175

4. dCTP aminohydrolase (dUMP-forming) (DCTPAH)
   dCTP + 2 Water → dUMP + Ammonium + Diphosphate  (cytosol)
   Genes: LF82_RS11285 or WP_000553553.1

5. 5-Nucleotidase (dUMP) (NTD1), EC 3.1.3.5, 3.1.3.89
   dUMP + Water → Deoxyuridine + hydrogenphosphate  (cytosol)
   Genes: (LF82_RS20785 or LF82_RS02370 or LF82_RS20795 or LF82_RS20780) or LF82_RS14245

6. Dihydropyrimidinase (5, 6-Dihydrouracil) (DHPM1), EC 3.5.2.2
   5,6-dihydrouracil + Water → N-carbamoyl-beta-alaninate + proton  (cytosol)
   Genes: WP_001264435.1 or LF82_RS22305

7. Dihydropyrimidinase (Dihydrothymine) (DHPM2), EC 3.5.2.2
   5,6-dihydrothymine + Water → 3-Ureidoisobutyrate + proton  (cytosol)
   Genes: WP_001264435.1 or LF82_RS22305

8. DUTP Diphosphatase (DUTPDP), EC 3.6.1.-, 3.6.1.23, 3.6.1.9
   dUTP + Water → dUMP + proton + Diphosphate  (cytosol)
   Genes: (LF82_RS19085 or WP_000976070.1) or (LF82_RS16095 or WP_000892317.1)

9. 5-Methylcytosine aminohydrolase (MCSNAH1r), EC 3.5.4.1
   5-Methylcytosine + Water + proton → Ammonium + Thymine  (cytosol)
   Genes: LF82_RS01735 or WP_014640104.1

10. Thymidine Phosphorylase (TMDPP), EC 2.4.2.2, 2.4.2.4
   hydrogenphosphate + Thymidine ⇌ 2-Deoxy-D-ribose 1-phosphate + Thymine  (cytosol)
   Genes: WP_000477822.1 or LF82_RS23420

11. 5-Nucleotidase (UMP) (NTD2), EC 3.1.3.5
   Water + UMP → hydrogenphosphate + Uridine  (cytosol)
   Genes: LF82_RS02370 or LF82_RS20785 or LF82_RS20780 or LF82_RS20795

12. 5-Nucleotidase (dCMP) (NTD3), EC 3.1.3.5, 3.1.3.89
   dCMP + Water → Deoxycytidine + hydrogenphosphate  (cytosol)
   Genes: LF82_RS02370 or LF82_RS20785 or LF82_RS20780 or LF82_RS20795

13. Deoxycytidine Deaminase (DCYTD), EC 3.5.4.5
   Deoxycytidine + Water + proton → Deoxyuridine + Ammonium  (cytosol)
   Genes: (WP_000553553.1 or LF82_RS11285) or LF82_RS02605

14. 5-Nucleotidase (CMP) (NTD4), EC 3.1.3.5, 3.1.3.91
   CMP + Water → Cytidine + hydrogenphosphate  (cytosol)
   Genes: LF82_RS20785 or LF82_RS02370 or LF82_RS20780 or LF82_RS20795

15. Cytidine Deaminase (CYTD), EC 3.5.4.5
   Cytidine + Water + proton → Ammonium + Uridine  (cytosol)
   Genes: (LF82_RS11285 or WP_000553553.1) or LF82_RS02605

16. 5-Nucleotidase (dTMP) (NTD5), EC 3.1.3.35, 3.1.3.5, 3.1.3.89
   dTMP + Water → hydrogenphosphate + Thymidine  (cytosol)
   Genes: LF82_RS02370 or LF82_RS20785 or LF82_RS20780 or LF82_RS20795

Genes: WP_000963841.1, WP_014640104.1, LF82_RS01735, LF82_RS11285, WP_000553553.1, LF82_RS02605, WP_001264435.1, LF82_RS22305, LF82_RS19085, WP_000976070.1, LF82_RS16095, WP_000892317.1, LF82_RS20785, LF82_RS02370, LF82_RS20795, LF82_RS20780, LF82_RS14245, WP_000045178.1, LF82_RS20175, WP_000477822.1, LF82_RS23420